Lipopolysaccharide biosynthesis in Bifidobacterium kashiwanohense DSM 21854
Subsystem of AGORA 1.03 Bifidobacterium kashiwanohense DSM 21854, a genome-scale metabolic model of Bifidobacterium kashiwanohense DSM 21854. It holds 30 reactions and 4 genes.

1. Glucosyltransferase IV, reversible (GLCTR4r)
   phosphate + Sucrose ⇌ D-Fructose + D-Glucose 1-phosphate  (cytosol)
   Genes: g.239945.CDS.1528 or g.239945.CDS.1395

2. 3-Deoxy-D-manno-octulosonate synthase (KDOS)
   D-Arabinose + pyruvate → 3-Deoxy-D-manno-2-octulosonate  (cytosol)
   Genes: unknown gene

3. 3-deoxy-manno-octulosonate cytidylyltransferase (KDOCT2), EC 2.7.7.38
   CTP + 3-Deoxy-D-manno-2-octulosonate → CMP-3-deoxy-D-manno-octulosonate + Diphosphate  (cytosol)
   Genes: g.239945.CDS.1090

4. 3-deoxy-D-manno-octulosonic acid transferase (CDOSKT)
   CMP-3-deoxy-D-manno-octulosonate + KDO-lipid IV(A) ⇌ CMP + H+ + KDO(2)-lipid IV(A)  (cytosol)
   Genes: unknown gene

5. Endotoxin Synthesis (lauroyl transferase) (EDTXS1), EC 2.3.1.241
   Dodecanoyl-ACP (n-C12:0ACP) + KDO(2)-lipid IV(A) → acyl carrier protein + KDO(2)-lipid IV(A) with laurate  (cytosol)
   Genes: unknown gene

6. Endotoxin Synthesis (myristoyl transferase) (EDTXS2), EC 2.3.1.243
   KDO(2)-lipid IV(A) with laurate + Myristoyl-ACP (n-C14:0ACP) → acyl carrier protein + KDO(2)-lipid (A)  (cytosol)
   Genes: unknown gene

7. heptosyltransferase I (LPS core synthesis) (HEPT1), EC 2.4
   ADP-L-glycero-D-manno-heptose + KDO(2)-lipid (A) → ADP + H+ + heptosyl-kdo2-lipidA  (cytosol)
   Genes: unknown gene

8. heptosyltransferase II (LPS core synthesis) (HEPT2), EC 2
   ADP-L-glycero-D-manno-heptose + heptosyl-kdo2-lipidA → ADP + H+ + heptosyl-heptosyl-kdo2-lipidA  (cytosol)
   Genes: unknown gene

9. LPS heptose kinase I (LPS core synthesis) (HEPK1)
   ATP + heptosyl-heptosyl-kdo2-lipidA → ADP + H+ + phospho-heptosyl-heptosyl-kdo2-lipidA  (cytosol)
   Genes: unknown gene

10. heptosyltransferase III (LPS core synthesis) (HEPT3)
   ADP-L-glycero-D-manno-heptose + phospho-heptosyl-heptosyl-kdo2-lipidA → ADP + H+ + heptosyl-phospho-heptosyl-heptosyl-kdo2-lipidA  (cytosol)
   Genes: unknown gene

11. LPS heptose kinase II (LPS core synthesis) (HEPK2)
   ATP + heptosyl-phospho-heptosyl-heptosyl-kdo2-lipidA → ADP + H+ + phospho-heptosyl-phospho-heptosyl-heptosyl-kdo2-lipidA  (cytosol)
   Genes: unknown gene

12. 3-deoxy-D-manno-octulosonic acid transferase III (LPS core biosynthesis) (MOAT3C)
   CMP-3-deoxy-D-manno-octulosonate + phospho-heptosyl-phospho-heptosyl-heptosyl-kdo2-lipidA → CMP + H+ + kdo-phospho-heptosyl-phospho-heptosyl-heptosyl-kdo2-lipidA  (cytosol)
   Genes: unknown gene

13. rhamnosyltransferase I (LPS core biosynthesis) (RHAT1)
   dTDP-L-rhamnose + kdo-phospho-heptosyl-phospho-heptosyl-heptosyl-kdo2-lipidA → dTDP + H+ + inner core oligosaccharide lipid A (E coli)  (cytosol)
   Genes: unknown gene

14. glucosyltransferase I (LPS core synthesis) (GLCTR1)
   inner core oligosaccharide lipid A (E coli) + UDPglucose → glucosyl-inner core oligosaccharide lipid A + H+ + UDP  (cytosol)
   Genes: unknown gene

15. galactosyltransferase I (LPS core synthesis) (GALT1)
   glucosyl-inner core oligosaccharide lipid A + UDPglucose → galactosyl-glucosyl-inner core oligosaccharide lipid A + H+ + UDP  (cytosol)
   Genes: unknown gene

16. glucosyltransferase II (LPS core synthesis) (GLCTR2)
   galactosyl-glucosyl-inner core oligosaccharide lipid A + UDPglucose → glucosyl-galactosyl-glucosyl-inner core oligosaccharide lipid A + H+ + UDP  (cytosol)
   Genes: unknown gene

17. glucosyltransferase III (LPS core synthesis) (GLCTR3)
   glucosyl-galactosyl-glucosyl-inner core oligosaccharide lipid A + UDPglucose → glucosyl-glucosyl-galactosyl-glucosyl-inner core oligosaccharide lipid A + H+ + UDP  (cytosol)
   Genes: unknown gene

18. heptosyltransferase IV (LPS core synthesis) (HEPT4), EC 2.4.1.56
   ADP-L-glycero-D-manno-heptose + glucosyl-glucosyl-galactosyl-glucosyl-inner core oligosaccharide lipid A → ADP + core oligosaccharide lipid A + H+  (cytosol)
   Genes: unknown gene

19. 3-deoxy-D-manno-octulosonic acid transferase (MOAT), EC 2.4.99.12
   CMP-3-deoxy-D-manno-octulosonate + 2,3,23-Tetrakis(beta-hydroxymyristoyl)-D-glucosaminyl-1,6-beta-D-glucosamine 1,4-bisphosphate → CMP + H+ + KDO-lipid IV(A)  (cytosol)
   Genes: unknown gene

20. sedoheptulose 7-phosphate isomerase (reversible) (S7PIr)
   Sedoheptulose 7-phosphate ⇌ D-Glycero-D-manno-heptose 7-phosphate  (cytosol)
   Genes: unknown gene

21. D-glycero-D-manno-heptose 7-phosphate kinase (GMHEPK)
   ATP + D-Glycero-D-manno-heptose 7-phosphate → ADP + D-Glycero-D-manno-heptose 1,7-bisphosphate + H+  (cytosol)
   Genes: unknown gene

22. D-glycero-D-manno-heptose 1,7-bisphosphate phosphatase (GMHEPPA)
   D-Glycero-D-manno-heptose 1,7-bisphosphate + H2O → D-Glycero-D-manno-heptose 1-phosphate + phosphate  (cytosol)
   Genes: unknown gene

23. D-glycero-D-manno-hepose 1-phosphate adenyltransferase (GMHEPAT), EC 2.7.7.70
   ATP + D-Glycero-D-manno-heptose 1-phosphate + H+ → ADP-D-glycero-D-manno-heptose + Diphosphate  (cytosol)
   Genes: unknown gene

24. ADP-D-glycero-D-manno-heptose epimerase (AGMHE), EC 5.1.3.20
   ADP-D-glycero-D-manno-heptose → ADP-L-glycero-D-manno-heptose  (cytosol)
   Genes: unknown gene

25. dTDP-4-dehydrorhamnose reductase, reversible (TDPDRRr)
   dTDP-4-dehydro-6-deoxy-L-mannose(2-) + H+ + NADPH ⇌ dTDP-L-rhamnose + NADP+  (cytosol)
   Genes: g.239945.CDS.431 or g.239945.CDS.431

26. UDP-3-O-acetylglucosamine deacetylase (UHGADA), EC 3.5.1.108
   H2O + UDP-3-O-(3-hydroxytetradecanoyl)-N-acetylglucosamine → acetate + UDP-3-O-(3-hydroxytetradecanoyl)-D-glucosamine  (cytosol)
   Genes: unknown gene

27. UDP-3-O-(3-hydroxymyristoyl)glucosamine acyltransferase (U23GAAT), EC 2.3.1.191
   (R)-3-Hydroxytetradecanoyl-[acyl-carrier protein] + UDP-3-O-(3-hydroxytetradecanoyl)-D-glucosamine → acyl carrier protein + H+ + UDP-2,3-bis(3-hydroxytetradecanoyl)glucosamine  (cytosol)
   Genes: unknown gene

28. Lipid A disaccaride synthase (LPADSS), EC 2.4.1.182
   2,3-Bis(3-hydroxytetradecanoyl)-beta-D-glucosaminyl 1-phosphate + UDP-2,3-bis(3-hydroxytetradecanoyl)glucosamine → H+ + Lipid A Disaccharide + UDP  (cytosol)
   Genes: unknown gene

29. Tetraacyldisaccharide 4kinase (TDSK), EC 2.7.1.130
   ATP + Lipid A Disaccharide → ADP + H+ + 2,3,23-Tetrakis(beta-hydroxymyristoyl)-D-glucosaminyl-1,6-beta-D-glucosamine 1,4-bisphosphate  (cytosol)
   Genes: unknown gene

30. UDP-sugar hydrolase (USHD), EC 3.6.1.54
   H2O + UDP-2,3-bis(3-hydroxytetradecanoyl)glucosamine → 2 H+ + 2,3-Bis(3-hydroxytetradecanoyl)-beta-D-glucosaminyl 1-phosphate + UMP  (cytosol)
   Genes: unknown gene